161 (emmaatlls/git_repository_emma): Phenylalanine, tyrosine and tryptophan biosynthesis
Organism: an organism or community that the file does not name
7 reactions and 7 genes.
The model file names no subsystems; reactions are grouped by the subsystem or pathway that their identifiers have in BiGG, VMH, KEGG or MetaCyc, so a group may be only a fragment of its pathway.

1. Anthranilate synthase 2 (ANS2), EC 4.1.3.27
   Chorismate + Ammonium → Anthranilate + H2O + H+ + Pyruvate  (cytosol)
   Genes: JKJGDJ_02783 or (JKJGDJ_02783 and JKJGDJ_02784)

2. Prephenate transaminase (AROAT)
   L-Glutamate + H+ + Prephenate ⇌ L-Arogenate + 2-Oxoglutarate  (cytosol)
   Genes: JKJGDJ_00944 or JKJGDJ_03038

3. L-Arogenate hydro-lyase (AROH), EC 4.2.1.51, 4.2.1.91
   L-Arogenate → CO2 + H2O + L-Phenylalanine  (cytosol)
   Genes: JKJGDJ_05363

4. Phenylalanine racemase (PHER)
   L-Phenylalanine ⇌ D-phenylalanine + 2 H+  (cytosol)

5. C4HP
   3-(4-Hydroxyphenyl)pyruvate + H+ ⇌ 4-Hydroxyphenylacetaldehyde + CO2  (cytosol)
   Genes: JKJGDJ_04251

6. Quinate dehydrogenase  pyrroloquinoline quinone (QUIDH), EC 1.1.5.8, 1.1.99.25
   Pyrroloquinoline-quinone + Quinate ⇌ 3-Dehydroquinate + Reduced pyrroloquinoline-quinone  (cytosol)

7. Quinate dehydrogenase  NADP (QUIDHy)
   Nicotinamide adenine dinucleotide phosphate + Quinate ⇌ 3-Dehydroquinate + H+ + Nicotinamide adenine dinucleotide phosphate - reduced  (cytosol)
   Genes: JKJGDJ_02423

Genes: JKJGDJ_02783, JKJGDJ_02784, JKJGDJ_00944, JKJGDJ_03038, JKJGDJ_05363, JKJGDJ_04251, JKJGDJ_02423